KBase model GCF_001483865.1: Glycerolipid metabolism
Organism: Roseateles depolymerans
3 reactions and 5 genes.
The model file names no subsystems; reactions are grouped by the subsystem or pathway that their identifiers have in BiGG, VMH, KEGG or MetaCyc, so a group may be only a fragment of its pathway.

1. ATP:glycerol 3-phosphotransferase (rxn00615_c0), EC 2.7.1.30
   ATP + Glycerol <-> ADP + H+ + Glycerol-3-phosphate  (cytosol)
   Genes: RD2015_RS01550
   KEGG R00847

2. Glycerol:NAD+ oxidoreductase (rxn00763_c0), EC 1.1.1.-, 1.1.1.1, 1.1.1.21
   NAD + Glycerol <-> NADH + H+ + D-Glyceraldehyde  (cytosol)
   Genes: RD2015_RS15730 and RD2015_RS16835
   KEGG R01036

3. D-Glyceraldehyde:NAD+ oxidoreductase (rxn01286_c0), EC 1.2.1.3
   H2O + NAD + D-Glyceraldehyde -> NADH + 2 H+ + Glycerate  (cytosol)
   Genes: RD2015_RS02530 and RD2015_RS06135
   KEGG R01752

Genes: RD2015_RS01550, RD2015_RS15730, RD2015_RS16835, RD2015_RS02530, RD2015_RS06135